Path2Models BMID000000140330: C5-Branched dibasic acid metabolism
Organism: Nostoc sp. (strain PCC 7120 / UTEX 2576)
5 reactions and 8 genes.
The model assigns no subsystems; reactions are grouped by the KEGG pathway of their KEGG reaction, so a group may be only a fragment of its pathway. Arrows are two-way because the pipeline did not curate directions.

reaction | equation | compartment | EC | gene rule | PMID
MNXR15483_i: R03898 | H2O + citraconate(2-) <-> D-erythro-3-methylmalate(2-) | intracellular | 4.2.1.35 | all1416 or all1417 | -
MNXR14719_i: (2R,3S)-3-methylmalate:NAD+ oxidoreductase | NADH(2-) + CO(2) + 2-oxobutanoate <-> D-erythro-3-methylmalate(2-) + NAD(+) | intracellular | 1.1.1.85, 1.1.1.n5 | alr1313 | -
MNXR7636_i: (R)-2-Methylmalate hydro-lyase | H2O + citraconate(2-) <-> D-citramalate(2-) | intracellular | 4.2.1.35 | all1416 or all1417 | -
MNXR392_i: pyruvate:pyruvate acetaldehydetransferase (decarboxylating) | H(+) + 2 pyruvate <-> CO(2) + 2-acetyllactate | intracellular | 2.2.1.6, 4.1.3.18 | all3555 or all4613 or alr4627 | -
MNXR3139_i: Itaconate:CoA ligase (ADP-forming) | CoA + itaconate(2-) + ATP <-> itaconyl-CoA(5-) + ADP + phosphate | intracellular | 6.2.1.5 | all3913 or all3914 | -

Genes: all1416, all1417, alr1313, all3555, all4613, alr4627, all3913, all3914